Pathway: Porphyrin metabolism - Pedobacter sp. PACM 27299
KEGG pathway pep00860
Organism: Pedobacter sp. PACM 27299 (Prokaryotes > Bacteria > Bacteroidota > Pedobacter)
The steps and any description are KEGG's general ones. This genome's genes are matched to them by orthology.
Class: Metabolism > Metabolism of cofactors and vitamins

Heme biosynthesis, plants and bacteria, glutamate => heme (module M00121, complete in this genome)
1) L-Glutamate => L-Glutamyl-tRNA(Glu). tRNA(Glu) + L-Glutamate + ATP <=> L-Glutamyl-tRNA(Glu) + Diphosphate + AMP (R05578, EC 6.1.1.17). Catalysed by glutamyl-tRNA synthetase: AQ505_00685.
2) L-Glutamyl-tRNA(Glu) => (S)-4-Amino-5-oxopentanoate. L-Glutamyl-tRNA(Glu) + NADPH + H+ <=> (S)-4-Amino-5-oxopentanoate + tRNA(Glu) + NADP+ (R04109, EC 1.2.1.70). Catalysed by glutamyl-tRNA reductase: AQ505_04290.
3) (S)-4-Amino-5-oxopentanoate => 5-Aminolevulinate. 5-Aminolevulinate <=> (S)-4-Amino-5-oxopentanoate (R02272, EC 5.4.3.8). Catalysed by glutamate-1-semialdehyde 2,1-aminomutase: AQ505_04305.
4) 5-Aminolevulinate => Porphobilinogen. 2 5-Aminolevulinate <=> Porphobilinogen + 2 H2O (R00036, EC 4.2.1.24). Catalysed by porphobilinogen synthase: AQ505_04300.
5) Porphobilinogen => Hydroxymethylbilane. 4 Porphobilinogen + H2O <=> Hydroxymethylbilane + 4 Ammonia (R00084, EC 2.5.1.61). Catalysed by hydroxymethylbilane synthase: AQ505_04295.
6) Hydroxymethylbilane => Uroporphyrinogen III. Hydroxymethylbilane <=> Uroporphyrinogen III + H2O (R03165, EC 4.2.1.75). Catalysed by uroporphyrinogen-III synthase: AQ505_24410.
7) Uroporphyrinogen III => Coproporphyrinogen III. Uroporphyrinogen III <=> Coproporphyrinogen III + 4 CO2 (R03197, EC 4.1.1.37). Catalysed by uroporphyrinogen decarboxylase: AQ505_04325.
8) Coproporphyrinogen III => Protoporphyrinogen IX. Coproporphyrinogen III + 2 S-Adenosyl-L-methionine <=> Protoporphyrinogen IX + 2 CO2 + 2 L-Methionine + 2 5'-Deoxyadenosine (R06895, EC 1.3.98.3). Catalysed by oxygen-independent coproporphyrinogen III oxidase: AQ505_18285.
9) Protoporphyrinogen IX => Protoporphyrin. Protoporphyrinogen IX + 3 Acceptor <=> Protoporphyrin + 3 Reduced acceptor (R12605, EC 1.3.99.-). Catalysed by protoporphyrinogen IX oxidase: AQ505_04330.
10) Protoporphyrin => Heme. Protoporphyrin + Fe2+ <=> Heme + 2 H+ (R00310, EC 4.98.1.1). Catalysed by protoporphyrin/coproporphyrin ferrochelatase: AQ505_03495.

Further reactions
- Uroporphyrinogen III => Precorrin 2. 2 S-Adenosyl-L-methionine + Uroporphyrinogen III <=> 2 S-Adenosyl-L-homocysteine + Precorrin 2 (R03194, EC 2.1.1.107). Catalysed by uroporphyrin-III C-methyltransferase: AQ505_05760, AQ505_02660.
- Cob(II)yrinate a,c diamide => Adenosyl cobyrinate a,c diamide. 2 ATP + 2 Cob(II)yrinate a,c diamide + [Reduced NADPH---hemoprotein reductase] <=> 2 Triphosphate + 2 Adenosyl cobyrinate a,c diamide + [Oxidized NADPH---hemoprotein reductase] (R12184, EC 2.5.1.17). Catalysed by cob(I)alamin adenosyltransferase: AQ505_07585.
- Dimethylbenzimidazole => N1-(5-Phospho-alpha-D-ribosyl)-5,6-dimethylbenzimidazole. Nicotinate D-ribonucleotide + Dimethylbenzimidazole <=> Nicotinate + N1-(5-Phospho-alpha-D-ribosyl)-5,6-dimethylbenzimidazole + H+ (R04148, EC 2.4.2.21). Catalysed by nicotinate-nucleotide--dimethylbenzimidazole phosphoribosyltransferase: AQ505_07930.
- N1-(5-Phospho-alpha-D-ribosyl)-5,6-dimethylbenzimidazole => alpha-Ribazole. N1-(5-Phospho-alpha-D-ribosyl)-5,6-dimethylbenzimidazole + H2O <=> alpha-Ribazole + Orthophosphate (R04594, EC 3.1.3.73). Catalysed by alpha-ribazole phosphatase: AQ505_07920.
- Adenosine-GDP-cobinamide + alpha-Ribazole => Cobamide coenzyme. Cobamide coenzyme + GMP <=> Adenosine-GDP-cobinamide + alpha-Ribazole (R05223, EC 2.7.8.26). Catalysed by adenosylcobinamide-GDP ribazoletransferase: AQ505_07925.
- Coproporphyrin III => Fe-coproporphyrin III. Fe-coproporphyrin III + 2 H+ <=> Coproporphyrin III + Fe2+ (R11329, EC 4.99.1.9). Catalysed by protoporphyrin/coproporphyrin ferrochelatase: AQ505_03495.
- Cob(I)yrinate a,c diamide => Adenosyl cobyrinate a,c diamide. Cob(I)yrinate a,c diamide + ATP <=> Adenosyl cobyrinate a,c diamide + Triphosphate (R05220, EC 2.5.1.17). Catalysed by cob(I)alamin adenosyltransferase: AQ505_07585.
- Uroporphyrinogen I => Coproporphyrinogen I. Uroporphyrinogen I <=> Coproporphyrinogen I + 4 CO2 (R04972, EC 4.1.1.37). Catalysed by uroporphyrinogen decarboxylase: AQ505_04325.
- Protoporphyrin => Magnesium protoporphyrin. ATP + Protoporphyrin + Magnesium cation + H2O <=> ADP + Orthophosphate + Magnesium protoporphyrin + 2 H+ (R03877, EC 6.6.1.1). Catalysed by magnesium chelatase subunit I: AQ505_24480.
- Heme => Heme O. Heme + H2O + trans,trans-Farnesyl diphosphate <=> Heme O + Diphosphate (R07411, EC 2.5.1.141). Catalysed by heme o synthase: AQ505_24570.
- Heme O => Heme A. Heme O + H2O + 2 Acceptor <=> Heme A + 2 Reduced acceptor (R07412, EC 1.17.99.9). Catalysed by heme a synthase: AQ505_24575, AQ505_25630.
- Cob(I)alamin => Cobamide coenzyme. ATP + Cob(I)alamin <=> Triphosphate + Cobamide coenzyme (R01492, EC 2.5.1.17). Catalysed by cob(I)alamin adenosyltransferase: AQ505_07585.
- Cobinamide => Adenosyl cobinamide. ATP + Cobinamide <=> Triphosphate + Adenosyl cobinamide (R07268, EC 2.5.1.17). Catalysed by cob(I)alamin adenosyltransferase: AQ505_07585.

Modules complete in this genome
- Heme biosynthesis, plants and bacteria, glutamate => heme (M00121)
